Results_151006_Aerobic_0.25_iMM904_NADcorrected_1127_FTHFLm_g_m_n_c (tlawrence3/Tasmanian-Devil): Cholesterol metabolism
Organism: Saccharomyces cerevisiae S288C
4 reactions and 5 genes.
The model file names no subsystems; reactions are grouped by the subsystem or pathway that their identifiers have in BiGG, VMH, KEGG or MetaCyc, so a group may be only a fragment of its pathway.

- Farnesyl_diphosphate + Isopentenyl_diphosphate → Geranylgeranyl_diphosphate in the cytosol. Farnesyltranstransferase (EC 2.5.1.29), encoded by BTS1.
- Coenzyme_A + Hydroxymethylglutaryl_CoA ⇌ Acetoacetyl_CoA + Acetyl_CoA in the cytosol. Hydroxymethylglutaryl CoA synthase (EC 2.3.3.10), encoded by ERG13.
- Lanosterol → 4 4 dimethylcholesta 8 14 24 trienol + Formate in the cytosol. Cytochrome P450 lanosterol 14 alpha demethylase  NADP, encoded by ERG11 and NCP1.
- Squalene → S Squalene 2 3 epoxide in the endoplasmic reticulum. Squalene epoxidase  endoplasmic reticular  NADP (EC 1.14.13.132, 1.14.14.17, 1.14.99.7), encoded by ERG1 and NCP1.

Genes: BTS1, ERG13, ERG11, NCP1, ERG1